One subsystem of Psychrobacter_sp_A19_bc63_testmultiplegenomes (TheMEMOLab/SalmonMicrobialGenomeAtlas_SMGA), a genome-scale metabolic model of an organism or community that the file does not name: 109 reactions and 34 genes (part 2 of 2).

reaction | equation | compartment | EC | gene rule | PMID
14-methyl-trans-pentadec-2-enoyl-ACPNAD+ oxidoreductase (A-specific) | 14-methyl-trans-pentadec-2-enoyl-ACP + H+ + NADH => 14-methyl-pentadecanoyl-ACP + NAD+ | cytosol | - | Psychrobacter_sp._A19_bc63__testmultiplegenomes.RAST.CDS.1584 | -
4-methyl-trans-pent-2-enoyl-ACPNAD+ oxidoreductase (A-specific) | 4-methyl-trans-pent-2-enoyl-ACP + H+ + NADH => 4-methyl-pentanoyl-ACP + NAD+ | cytosol | - | Psychrobacter_sp._A19_bc63__testmultiplegenomes.RAST.CDS.1584 | -
6-methyl-trans-hept-2-enoyl-ACPNAD+ oxidoreductase (A-specific) | 6-methyl-trans-hept-2-enoyl-ACP + H+ + NADH => 6-methyl-heptanoyl-ACP + NAD+ | cytosol | - | Psychrobacter_sp._A19_bc63__testmultiplegenomes.RAST.CDS.1584 | -
6-methyl-trans-oct-2-enoyl-ACPNAD+ oxidoreductase (A-specific) | 6-methyl-trans-oct-2-enoyl-ACP + H+ + NADH => 6-methyl-octanoyl-ACP + NAD+ | cytosol | - | Psychrobacter_sp._A19_bc63__testmultiplegenomes.RAST.CDS.1584 | -
8-methyl-trans-dec-2-enoyl-ACPNAD+ oxidoreductase (A-specific) | 8-methyl-trans-dec-2-enoyl-ACP + H+ + NADH => 8-methyl-decanoyl-ACP + NAD+ | cytosol | - | Psychrobacter_sp._A19_bc63__testmultiplegenomes.RAST.CDS.1584 | -
8-methyl-trans-non-2-enoyl-ACPNAD+ oxidoreductase (A-specific) | 8-methyl-trans-non-2-enoyl-ACP + H+ + NADH => 8-methyl-nonanoyl-ACP + NAD+ | cytosol | - | Psychrobacter_sp._A19_bc63__testmultiplegenomes.RAST.CDS.1584 | -
9-methyl-trans-dec-2-enoyl-ACPNAD+ oxidoreductase (A-specific) | 9-methyl-trans-dec-2-enoyl-ACP + H+ + NADH => 9-methyl-decanoyl-ACP + NAD+ | cytosol | - | Psychrobacter_sp._A19_bc63__testmultiplegenomes.RAST.CDS.1584 | -
3-hydroxyacyl-CoA dehydratase (3-hydroxyisobutyryl-CoA) | 2-Methylprop-2-enoyl-CoA + H2O => (S)-3-Hydroxyisobutyryl-CoA | cytosol | 4.2.1.17 | Psychrobacter_sp._A19_bc63__testmultiplegenomes.RAST.CDS.411 or Psychrobacter_sp._A19_bc63__testmultiplegenomes.RAST.CDS.1285 or Psychrobacter_sp._A19_bc63__testmultiplegenomes.RAST.CDS.3533 or Psychrobacter_sp._A19_bc63__testmultiplegenomes.RAST.CDS.3025 or Psychrobacter_sp._A19_bc63__testmultiplegenomes.RAST.CDS.2217 or Psychrobacter_sp._A19_bc63__testmultiplegenomes.RAST.CDS.3024 | -
3-hydroxyacyl-CoA dehydratase (3-hydroxytetradecanoyl-CoA) | (S)-3-Hydroxytetradecanoyl-CoA <=> H2O + trans-Tetradec-2-enoyl-CoA | cytosol | 4.2.1.17, 4.2.1.74 | (Psychrobacter_sp._A19_bc63__testmultiplegenomes.RAST.CDS.3533 or Psychrobacter_sp._A19_bc63__testmultiplegenomes.RAST.CDS.1285 or Psychrobacter_sp._A19_bc63__testmultiplegenomes.RAST.CDS.411 or Psychrobacter_sp._A19_bc63__testmultiplegenomes.RAST.CDS.2217 or Psychrobacter_sp._A19_bc63__testmultiplegenomes.RAST.CDS.3024 or Psychrobacter_sp._A19_bc63__testmultiplegenomes.RAST.CDS.3025) or Psychrobacter_sp._A19_bc63__testmultiplegenomes.RAST.CDS.1456 | -
acyl-CoA dehydrogenase (tetradecanoyl-CoA) | FAD + Tetradecanoyl-CoA (n-C14:0CoA) <=> FADH2 + trans-Tetradec-2-enoyl-CoA | cytosol | 1.3.3.6, 1.3.8.7, 1.3.8.8 | Psychrobacter_sp._A19_bc63__testmultiplegenomes.RAST.CDS.816 or Psychrobacter_sp._A19_bc63__testmultiplegenomes.RAST.CDS.2883 or Psychrobacter_sp._A19_bc63__testmultiplegenomes.RAST.CDS.1280 or Psychrobacter_sp._A19_bc63__testmultiplegenomes.RAST.CDS.1907 or Psychrobacter_sp._A19_bc63__testmultiplegenomes.RAST.CDS.56 or Psychrobacter_sp._A19_bc63__testmultiplegenomes.RAST.CDS.1281 or Psychrobacter_sp._A19_bc63__testmultiplegenomes.RAST.CDS.2882 or Psychrobacter_sp._A19_bc63__testmultiplegenomes.RAST.CDS.1906 or Psychrobacter_sp._A19_bc63__testmultiplegenomes.RAST.CDS.817 | -
3-hydroxyacyl-CoA dehydratase (3-hydroxyhexadecanoyl-CoA) | (S)-3-Hydroxyhexadecanoyl-CoA <=> H2O + trans-Hexadec-2-enoyl-CoA | cytosol | 4.2.1.17, 4.2.1.74 | (Psychrobacter_sp._A19_bc63__testmultiplegenomes.RAST.CDS.3025 or Psychrobacter_sp._A19_bc63__testmultiplegenomes.RAST.CDS.3024 or Psychrobacter_sp._A19_bc63__testmultiplegenomes.RAST.CDS.2217 or Psychrobacter_sp._A19_bc63__testmultiplegenomes.RAST.CDS.411 or Psychrobacter_sp._A19_bc63__testmultiplegenomes.RAST.CDS.3533 or Psychrobacter_sp._A19_bc63__testmultiplegenomes.RAST.CDS.1285) or Psychrobacter_sp._A19_bc63__testmultiplegenomes.RAST.CDS.1456 | -
acyl-CoA dehydrogenase (hexadecanoyl-CoA) | FAD + Palmitoyl-CoA (n-C16:0CoA) <=> FADH2 + trans-Hexadec-2-enoyl-CoA | cytosol | 1.3.3.6, 1.3.8.7, 1.3.8.8 | Psychrobacter_sp._A19_bc63__testmultiplegenomes.RAST.CDS.816 or Psychrobacter_sp._A19_bc63__testmultiplegenomes.RAST.CDS.2883 or Psychrobacter_sp._A19_bc63__testmultiplegenomes.RAST.CDS.1281 or Psychrobacter_sp._A19_bc63__testmultiplegenomes.RAST.CDS.2882 or Psychrobacter_sp._A19_bc63__testmultiplegenomes.RAST.CDS.1906 or Psychrobacter_sp._A19_bc63__testmultiplegenomes.RAST.CDS.817 or Psychrobacter_sp._A19_bc63__testmultiplegenomes.RAST.CDS.1907 or Psychrobacter_sp._A19_bc63__testmultiplegenomes.RAST.CDS.1280 or Psychrobacter_sp._A19_bc63__testmultiplegenomes.RAST.CDS.56 | -
2-Methylprop-2-enoyl-CoA (2-Methylbut-2-enoyl-CoA) | 2-methylcrotonoyl-CoA(4-) + H2O <=> (2S,3S)-3-hydroxy-2-methylbutanoyl-CoA(4-) | cytosol | - | Psychrobacter_sp._A19_bc63__testmultiplegenomes.RAST.CDS.811 or (Psychrobacter_sp._A19_bc63__testmultiplegenomes.RAST.CDS.411 or Psychrobacter_sp._A19_bc63__testmultiplegenomes.RAST.CDS.3533 or Psychrobacter_sp._A19_bc63__testmultiplegenomes.RAST.CDS.1285 or Psychrobacter_sp._A19_bc63__testmultiplegenomes.RAST.CDS.3025 or Psychrobacter_sp._A19_bc63__testmultiplegenomes.RAST.CDS.2217 or Psychrobacter_sp._A19_bc63__testmultiplegenomes.RAST.CDS.3024) | -
3-hydroxyacyl-CoA dehydrogenase (2-Methylacetoacetyl-CoA) | (2S,3S)-3-hydroxy-2-methylbutanoyl-CoA(4-) + NAD+ <=> 2-methylacetoacetyl-CoA(4-) + H+ + NADH | cytosol | 1.1.1.178, 1.1.1.35 | Psychrobacter_sp._A19_bc63__testmultiplegenomes.RAST.CDS.811 and (Psychrobacter_sp._A19_bc63__testmultiplegenomes.RAST.CDS.811 or Psychrobacter_sp._A19_bc63__testmultiplegenomes.RAST.CDS.1285 or Psychrobacter_sp._A19_bc63__testmultiplegenomes.RAST.CDS.3024 or Psychrobacter_sp._A19_bc63__testmultiplegenomes.RAST.CDS.3025) | -
Fatty-Acid- Coenzyme A Ligase (Tetradecanoate) | ATP + CoA + tetradecanoate (n-C14:0) => AMP + Diphosphate + Tetradecanoyl-CoA (n-C14:0CoA) | cytosol | - | Psychrobacter_sp._A19_bc63__testmultiplegenomes.RAST.CDS.814 or Psychrobacter_sp._A19_bc63__testmultiplegenomes.RAST.CDS.1899 or Psychrobacter_sp._A19_bc63__testmultiplegenomes.RAST.CDS.1900 or Psychrobacter_sp._A19_bc63__testmultiplegenomes.RAST.CDS.103 or Psychrobacter_sp._A19_bc63__testmultiplegenomes.RAST.CDS.2930 or Psychrobacter_sp._A19_bc63__testmultiplegenomes.RAST.CDS.1898 or Psychrobacter_sp._A19_bc63__testmultiplegenomes.RAST.CDS.815 or Psychrobacter_sp._A19_bc63__testmultiplegenomes.RAST.CDS.2929 | -
C160 Fatty Acid Activation | ATP + CoA + Hexadecanoate (n-C16:0) => AMP + Palmitoyl-CoA (n-C16:0CoA) + Diphosphate | cytosol | - | Psychrobacter_sp._A19_bc63__testmultiplegenomes.RAST.CDS.103 or Psychrobacter_sp._A19_bc63__testmultiplegenomes.RAST.CDS.1899 or Psychrobacter_sp._A19_bc63__testmultiplegenomes.RAST.CDS.1900 or Psychrobacter_sp._A19_bc63__testmultiplegenomes.RAST.CDS.814 or Psychrobacter_sp._A19_bc63__testmultiplegenomes.RAST.CDS.2929 or Psychrobacter_sp._A19_bc63__testmultiplegenomes.RAST.CDS.2930 or Psychrobacter_sp._A19_bc63__testmultiplegenomes.RAST.CDS.815 or Psychrobacter_sp._A19_bc63__testmultiplegenomes.RAST.CDS.1898 | -
Fatty-Acid- Coenzyme A Ligase (Hexadecenoate) | ATP + CoA + Hexadecenoate (n-C16:1) <=> AMP + Hexadecenoyl-CoA (n-C16:1CoA) + Diphosphate | cytosol | - | Psychrobacter_sp._A19_bc63__testmultiplegenomes.RAST.CDS.814 or Psychrobacter_sp._A19_bc63__testmultiplegenomes.RAST.CDS.1899 or Psychrobacter_sp._A19_bc63__testmultiplegenomes.RAST.CDS.1900 or Psychrobacter_sp._A19_bc63__testmultiplegenomes.RAST.CDS.103 or Psychrobacter_sp._A19_bc63__testmultiplegenomes.RAST.CDS.2930 or Psychrobacter_sp._A19_bc63__testmultiplegenomes.RAST.CDS.1898 or Psychrobacter_sp._A19_bc63__testmultiplegenomes.RAST.CDS.815 or Psychrobacter_sp._A19_bc63__testmultiplegenomes.RAST.CDS.2929 | -
C180 Fatty Acid Activation | ATP + CoA + octadecanoate (n-C18:0) => AMP + Diphosphate + Stearoyl-CoA (n-C18:0CoA) | cytosol | - | Psychrobacter_sp._A19_bc63__testmultiplegenomes.RAST.CDS.1898 or Psychrobacter_sp._A19_bc63__testmultiplegenomes.RAST.CDS.815 or Psychrobacter_sp._A19_bc63__testmultiplegenomes.RAST.CDS.2930 or Psychrobacter_sp._A19_bc63__testmultiplegenomes.RAST.CDS.2929 or Psychrobacter_sp._A19_bc63__testmultiplegenomes.RAST.CDS.814 or Psychrobacter_sp._A19_bc63__testmultiplegenomes.RAST.CDS.1900 or Psychrobacter_sp._A19_bc63__testmultiplegenomes.RAST.CDS.1899 or Psychrobacter_sp._A19_bc63__testmultiplegenomes.RAST.CDS.103 | -
C181 Fatty Acid Activation | ATP + CoA + octadecenoate (n-C18:1) => AMP + Octadecenoyl-CoA (n-C18:1CoA) + Diphosphate | cytosol | - | Psychrobacter_sp._A19_bc63__testmultiplegenomes.RAST.CDS.103 or Psychrobacter_sp._A19_bc63__testmultiplegenomes.RAST.CDS.814 or Psychrobacter_sp._A19_bc63__testmultiplegenomes.RAST.CDS.1899 or Psychrobacter_sp._A19_bc63__testmultiplegenomes.RAST.CDS.1900 or Psychrobacter_sp._A19_bc63__testmultiplegenomes.RAST.CDS.2929 or Psychrobacter_sp._A19_bc63__testmultiplegenomes.RAST.CDS.2930 or Psychrobacter_sp._A19_bc63__testmultiplegenomes.RAST.CDS.1898 or Psychrobacter_sp._A19_bc63__testmultiplegenomes.RAST.CDS.815 | -
fatty-acid--CoA ligase (ANTEISO15) | ATP + CoA + Fatty acid (Anteiso-C15:0) <=> fa4coa,Anteiso-C15:0 CoA Anteisopentadecanoyl-CoA + AMP + Diphosphate | cytosol | - | Psychrobacter_sp._A19_bc63__testmultiplegenomes.RAST.CDS.2930 or Psychrobacter_sp._A19_bc63__testmultiplegenomes.RAST.CDS.815 or Psychrobacter_sp._A19_bc63__testmultiplegenomes.RAST.CDS.1898 or Psychrobacter_sp._A19_bc63__testmultiplegenomes.RAST.CDS.2929 or Psychrobacter_sp._A19_bc63__testmultiplegenomes.RAST.CDS.1899 or Psychrobacter_sp._A19_bc63__testmultiplegenomes.RAST.CDS.1900 or Psychrobacter_sp._A19_bc63__testmultiplegenomes.RAST.CDS.814 or Psychrobacter_sp._A19_bc63__testmultiplegenomes.RAST.CDS.103 | -
fatty-acid--CoA ligase (ANTEISO17) | ATP + CoA + Fatty acid (Anteiso-C17:0) <=> fa12coa,Anteiso-C17:0 CoA Anteisoheptadecanoyl-CoA + AMP + Diphosphate | cytosol | - | Psychrobacter_sp._A19_bc63__testmultiplegenomes.RAST.CDS.1898 or Psychrobacter_sp._A19_bc63__testmultiplegenomes.RAST.CDS.815 or Psychrobacter_sp._A19_bc63__testmultiplegenomes.RAST.CDS.2930 or Psychrobacter_sp._A19_bc63__testmultiplegenomes.RAST.CDS.2929 or Psychrobacter_sp._A19_bc63__testmultiplegenomes.RAST.CDS.814 or Psychrobacter_sp._A19_bc63__testmultiplegenomes.RAST.CDS.1900 or Psychrobacter_sp._A19_bc63__testmultiplegenomes.RAST.CDS.1899 or Psychrobacter_sp._A19_bc63__testmultiplegenomes.RAST.CDS.103 | -
fatty-acid--CoA ligase (ISO14) | ATP + CoA + Fatty acid (Iso-C14:0) <=> AMP + fa1coa,Iso-C14:0 CoA Isotetradecanoyl-CoA + Diphosphate | cytosol | - | Psychrobacter_sp._A19_bc63__testmultiplegenomes.RAST.CDS.814 or Psychrobacter_sp._A19_bc63__testmultiplegenomes.RAST.CDS.1900 or Psychrobacter_sp._A19_bc63__testmultiplegenomes.RAST.CDS.1899 or Psychrobacter_sp._A19_bc63__testmultiplegenomes.RAST.CDS.103 or Psychrobacter_sp._A19_bc63__testmultiplegenomes.RAST.CDS.1898 or Psychrobacter_sp._A19_bc63__testmultiplegenomes.RAST.CDS.815 or Psychrobacter_sp._A19_bc63__testmultiplegenomes.RAST.CDS.2930 or Psychrobacter_sp._A19_bc63__testmultiplegenomes.RAST.CDS.2929 | -
fatty-acid--CoA ligase (ISO15) | ATP + CoA + Fatty acid (Iso-C15:0) <=> AMP + fa3coa,Iso-C15:0 CoA Isopentadecanoyl-CoA + Diphosphate | cytosol | - | Psychrobacter_sp._A19_bc63__testmultiplegenomes.RAST.CDS.2929 or Psychrobacter_sp._A19_bc63__testmultiplegenomes.RAST.CDS.2930 or Psychrobacter_sp._A19_bc63__testmultiplegenomes.RAST.CDS.1898 or Psychrobacter_sp._A19_bc63__testmultiplegenomes.RAST.CDS.815 or Psychrobacter_sp._A19_bc63__testmultiplegenomes.RAST.CDS.103 or Psychrobacter_sp._A19_bc63__testmultiplegenomes.RAST.CDS.1899 or Psychrobacter_sp._A19_bc63__testmultiplegenomes.RAST.CDS.1900 or Psychrobacter_sp._A19_bc63__testmultiplegenomes.RAST.CDS.814 | -
fatty-acid--CoA ligase (ISO16) | ATP + CoA + Fatty acid (iso-C16:0) <=> AMP + fa6coa,Iso-C16:0 CoA Isohexadecanoyl-CoA + Diphosphate | cytosol | - | Psychrobacter_sp._A19_bc63__testmultiplegenomes.RAST.CDS.814 or Psychrobacter_sp._A19_bc63__testmultiplegenomes.RAST.CDS.1899 or Psychrobacter_sp._A19_bc63__testmultiplegenomes.RAST.CDS.1900 or Psychrobacter_sp._A19_bc63__testmultiplegenomes.RAST.CDS.103 or Psychrobacter_sp._A19_bc63__testmultiplegenomes.RAST.CDS.2930 or Psychrobacter_sp._A19_bc63__testmultiplegenomes.RAST.CDS.1898 or Psychrobacter_sp._A19_bc63__testmultiplegenomes.RAST.CDS.815 or Psychrobacter_sp._A19_bc63__testmultiplegenomes.RAST.CDS.2929 | -
fatty-acid--CoA ligase (ISO17) | ATP + CoA + Fatty acid (Iso-C17:0) <=> AMP + fa11coa, Iso-C17:0 CoA Isoheptadecanoyl-CoA + Diphosphate | cytosol | - | Psychrobacter_sp._A19_bc63__testmultiplegenomes.RAST.CDS.2929 or Psychrobacter_sp._A19_bc63__testmultiplegenomes.RAST.CDS.1898 or Psychrobacter_sp._A19_bc63__testmultiplegenomes.RAST.CDS.815 or Psychrobacter_sp._A19_bc63__testmultiplegenomes.RAST.CDS.2930 or Psychrobacter_sp._A19_bc63__testmultiplegenomes.RAST.CDS.103 or Psychrobacter_sp._A19_bc63__testmultiplegenomes.RAST.CDS.1900 or Psychrobacter_sp._A19_bc63__testmultiplegenomes.RAST.CDS.1899 or Psychrobacter_sp._A19_bc63__testmultiplegenomes.RAST.CDS.814 | -
3-hydroxyacyl-CoA dehydrogenase (acetoacetyl-CoA) | Acetoacetyl-CoA + H+ + NADH <=> (S)-3-hydroxybutanoyl-CoA(4-) + NAD+ | cytosol | 1.1.1.35 | (Psychrobacter_sp._A19_bc63__testmultiplegenomes.RAST.CDS.1285 or Psychrobacter_sp._A19_bc63__testmultiplegenomes.RAST.CDS.811 or Psychrobacter_sp._A19_bc63__testmultiplegenomes.RAST.CDS.3025 or Psychrobacter_sp._A19_bc63__testmultiplegenomes.RAST.CDS.3024) or (Psychrobacter_sp._A19_bc63__testmultiplegenomes.RAST.CDS.1285 or Psychrobacter_sp._A19_bc63__testmultiplegenomes.RAST.CDS.3533 or Psychrobacter_sp._A19_bc63__testmultiplegenomes.RAST.CDS.411 or Psychrobacter_sp._A19_bc63__testmultiplegenomes.RAST.CDS.2217 or Psychrobacter_sp._A19_bc63__testmultiplegenomes.RAST.CDS.3024 or Psychrobacter_sp._A19_bc63__testmultiplegenomes.RAST.CDS.3025) | -
3-hydroxyacyl-CoA dehydratase (3-hydroxybutanoyl-CoA) | (S)-3-hydroxybutanoyl-CoA(4-) <=> crotonoyl-CoA(4-) + H2O | cytosol | 4.2.1.150, 4.2.1.17, 4.2.1.55 | (Psychrobacter_sp._A19_bc63__testmultiplegenomes.RAST.CDS.3025 or Psychrobacter_sp._A19_bc63__testmultiplegenomes.RAST.CDS.3024 or Psychrobacter_sp._A19_bc63__testmultiplegenomes.RAST.CDS.2217 or Psychrobacter_sp._A19_bc63__testmultiplegenomes.RAST.CDS.411 or Psychrobacter_sp._A19_bc63__testmultiplegenomes.RAST.CDS.1285 or Psychrobacter_sp._A19_bc63__testmultiplegenomes.RAST.CDS.3533) or Psychrobacter_sp._A19_bc63__testmultiplegenomes.RAST.CDS.1456 | -
3-hydroxyacyl-CoA dehydrogenase (3-oxohexanoyl-CoA) | 3-Oxohexanoyl-CoA + H+ + NADH <=> (S)-3-Hydroxyhexanoyl-CoA + NAD+ | cytosol | 1.1.1.211, 1.1.1.35 | Psychrobacter_sp._A19_bc63__testmultiplegenomes.RAST.CDS.811 or Psychrobacter_sp._A19_bc63__testmultiplegenomes.RAST.CDS.1285 or Psychrobacter_sp._A19_bc63__testmultiplegenomes.RAST.CDS.3024 or Psychrobacter_sp._A19_bc63__testmultiplegenomes.RAST.CDS.3025 | -
3-hydroxyadipyl-CoA dehydrogenase (NADH) | (3S)-3-Hydroxyadipyl-CoA + NAD+ => H+ + NADH + 3-Oxoadipyl-CoA | cytosol | 1.1.1.157, 1.1.1.35 | Psychrobacter_sp._A19_bc63__testmultiplegenomes.RAST.CDS.811 and (Psychrobacter_sp._A19_bc63__testmultiplegenomes.RAST.CDS.1285 or Psychrobacter_sp._A19_bc63__testmultiplegenomes.RAST.CDS.811 or Psychrobacter_sp._A19_bc63__testmultiplegenomes.RAST.CDS.3025 or Psychrobacter_sp._A19_bc63__testmultiplegenomes.RAST.CDS.3024) | -
beta-ketoacyl-ACP synthase | Acetyl-ACP + H+ + Malonyl-[acyl-carrier protein] => acyl carrier protein + Acetoacetyl-ACP + CO2 | cytosol | 2.3.1.-, 2.3.1.179, 2.3.1.180 | Psychrobacter_sp._A19_bc63__testmultiplegenomes.RAST.CDS.2976 or Psychrobacter_sp._A19_bc63__testmultiplegenomes.RAST.CDS.3080 | -
3-oxoacyl-[acyl-carrier-protein] reductase (n-C4:0) | Acetoacetyl-ACP + H+ + NADPH <=> (3R)-3-Hydroxyacyl-[acyl-carrier protein] + NADP+ | cytosol | 1.1.1.100 | Psychrobacter_sp._A19_bc63__testmultiplegenomes.RAST.CDS.606 or Psychrobacter_sp._A19_bc63__testmultiplegenomes.RAST.CDS.448 | -
3-hydroxyacyl-[acyl-carrier-protein] dehydratase (n-C4:0) | (3R)-3-Hydroxyacyl-[acyl-carrier protein] => But-2-enoyl-[acyl-carrier protein] + H2O | cytosol | 4.2.1.58 | Psychrobacter_sp._A19_bc63__testmultiplegenomes.RAST.CDS.2339 | -
enoyl-[acyl-carrier-protein] reductase (NADH) (n-C4:0) | But-2-enoyl-[acyl-carrier protein] + H+ + NADH => Butyryl-ACP (n-C4:0ACP) + NAD+ | cytosol | 2.3.1.- | Psychrobacter_sp._A19_bc63__testmultiplegenomes.RAST.CDS.1584 | -
3-oxoacyl-[acyl-carrier-protein] synthase (n-C6:0) | Butyryl-ACP (n-C4:0ACP) + H+ + Malonyl-[acyl-carrier protein] => 3-Oxohexanoyl-[acyl-carrier protein] + acyl carrier protein + CO2 | cytosol | 2.3.1.86 | Psychrobacter_sp._A19_bc63__testmultiplegenomes.RAST.CDS.2976 or Psychrobacter_sp._A19_bc63__testmultiplegenomes.RAST.CDS.3080 | -
3-oxoacyl-[acyl-carrier-protein] reductase (n-C6:0) | 3-Oxohexanoyl-[acyl-carrier protein] + H+ + NADPH <=> (R)-3-Hydroxyhexanoyl-[acyl-carrier protein] + NADP+ | cytosol | 1.1.1.100, 2.3.1.-, 2.3.1.85 | Psychrobacter_sp._A19_bc63__testmultiplegenomes.RAST.CDS.606 or Psychrobacter_sp._A19_bc63__testmultiplegenomes.RAST.CDS.448 | -
3-hydroxyacyl-[acyl-carrier-protein] dehydratase (n-C6:0) | (R)-3-Hydroxyhexanoyl-[acyl-carrier protein] => H2O + trans-Hex-2-enoyl-[acyl-carrier protein] | cytosol | 2.3.1.-, 2.3.1.85, 2.3.1.86 | Psychrobacter_sp._A19_bc63__testmultiplegenomes.RAST.CDS.2339 | -
enoyl-[acyl-carrier-protein] reductase (NADH) (n-C6:0) | H+ + NADH + trans-Hex-2-enoyl-[acyl-carrier protein] => Hexanoyl-ACP (n-C6:0ACP) + NAD+ | cytosol | 2.3.1.- | Psychrobacter_sp._A19_bc63__testmultiplegenomes.RAST.CDS.1584 | -
3-oxoacyl-[acyl-carrier-protein] synthase (n-C8:0) | H+ + Hexanoyl-ACP (n-C6:0ACP) + Malonyl-[acyl-carrier protein] => 3-Oxooctanoyl-[acyl-carrier protein] + acyl carrier protein + CO2 | cytosol | 2.3.1.86 | Psychrobacter_sp._A19_bc63__testmultiplegenomes.RAST.CDS.2976 or Psychrobacter_sp._A19_bc63__testmultiplegenomes.RAST.CDS.3080 | -
3-oxoacyl-[acyl-carrier-protein] reductase (n-C8:0) | 3-Oxooctanoyl-[acyl-carrier protein] + H+ + NADPH <=> (R)-3-Hydroxyoctanoyl-[acyl-carrier protein] + NADP+ | cytosol | 1.1.1.100, 2.3.1.-, 2.3.1.85 | Psychrobacter_sp._A19_bc63__testmultiplegenomes.RAST.CDS.606 or Psychrobacter_sp._A19_bc63__testmultiplegenomes.RAST.CDS.448 | -
3-hydroxyacyl-[acyl-carrier-protein] dehydratase (n-C8:0) | (R)-3-Hydroxyoctanoyl-[acyl-carrier protein] => H2O + trans-Oct-2-enoyl-[acyl-carrier protein] | cytosol | 2.3.1.-, 2.3.1.85, 2.3.1.86 | Psychrobacter_sp._A19_bc63__testmultiplegenomes.RAST.CDS.2339 | -
enoyl-[acyl-carrier-protein] reductase (NADH) (n-C8:0) | H+ + NADH + trans-Oct-2-enoyl-[acyl-carrier protein] => NAD+ + Octanoyl-ACP (n-C8:0ACP) | cytosol | 2.3.1.- | Psychrobacter_sp._A19_bc63__testmultiplegenomes.RAST.CDS.1584 | -
3-oxoacyl-[acyl-carrier-protein] synthase (n-C10:0) | H+ + Malonyl-[acyl-carrier protein] + Octanoyl-ACP (n-C8:0ACP) => 3-Oxodecanoyl-[acyl-carrier protein] + acyl carrier protein + CO2 | cytosol | 2.3.1.86 | Psychrobacter_sp._A19_bc63__testmultiplegenomes.RAST.CDS.2976 or Psychrobacter_sp._A19_bc63__testmultiplegenomes.RAST.CDS.3080 | -
3-oxoacyl-[acyl-carrier-protein] reductase (n-C10:0) | 3-Oxodecanoyl-[acyl-carrier protein] + H+ + NADPH <=> (R)-3-Hydroxydecanoyl-[acyl-carrier protein] + NADP+ | cytosol | 1.1.1.100, 2.3.1.-, 2.3.1.85 | Psychrobacter_sp._A19_bc63__testmultiplegenomes.RAST.CDS.606 or Psychrobacter_sp._A19_bc63__testmultiplegenomes.RAST.CDS.448 | -

Subsystem: Fatty acid synthesis